A KEGG organism pathway
Organism: Synechococcus sp. JA-3-3Ab (Prokaryotes > Bacteria > Cyanobacteriota > Synechococcus)
The steps and any description are KEGG's general ones. This genome's genes are matched to them by orthology.

[Reaction sequence 1 (genes listed for only part of it)]
Step 1: Geranylgeranyl diphosphate => Prephytoene diphosphate. 2 Geranylgeranyl diphosphate <=> Diphosphate + Prephytoene diphosphate (R02065, EC 2.5.1.32). Catalysed by 15-cis-phytoene synthase: crtB (CYA_0317).
Step 2: Prephytoene diphosphate => 15-cis-Phytoene. Prephytoene diphosphate <=> Diphosphate + 15-cis-Phytoene (R04218, EC 2.5.1.32). Catalysed by 15-cis-phytoene synthase: crtB.
Step 3: 15-cis-Phytoene => 15,9'-dicis-Phytofluene. 15-cis-Phytoene + Plastoquinone <=> 15,9'-dicis-Phytofluene + Plastoquinol (R09653, EC 1.3.5.5). Catalysed by 15-cis-phytoene desaturase: pds (CYA_0316).
Step 4: 15,9'-dicis-Phytofluene => 9,15,9'-tricis-zeta-Carotene. 15,9'-dicis-Phytofluene + Plastoquinone <=> 9,15,9'-tricis-zeta-Carotene + Plastoquinol (R09654, EC 1.3.5.5). Catalysed by 15-cis-phytoene desaturase: pds.
Step 5: 9,15,9'-tricis-zeta-Carotene <=> 9,9'-dicis-zeta-Carotene (R09655, EC 5.2.1.12). Catalysed by zeta-carotene isomerase: CYA_2799.
Step 6: 9,9'-dicis-zeta-Carotene => 7,9,9'-tricis-Neurosporene. 9,9'-dicis-zeta-Carotene + Quinone <=> 7,9,9'-tricis-Neurosporene + Hydroquinone (R09656, EC 1.3.5.6). Catalysed by zeta-carotene desaturase: zds (CYA_0668).
Step 7: 7,9,9'-tricis-Neurosporene => 7,9,7',9'-tetracis-Lycopene. 7,9,9'-tricis-Neurosporene + Quinone <=> 7,9,7',9'-tetracis-Lycopene + Hydroquinone (R09658, EC 1.3.5.6). Catalysed by zeta-carotene desaturase: zds.
Step 8: 7,9,7',9'-tetracis-Lycopene <=> Lycopene (R07512, EC 5.2.1.13). Catalysed by prolycopene isomerase: crtH (CYA_1857).
Step 9: From the product of step 2: 15-cis-Phytoene => all-trans-Phytofluene. Reaction R09692. No gene is listed for this step.
Step 10: all-trans-Phytofluene => all-trans-zeta-Carotene. all-trans-Phytofluene + Acceptor <=> all-trans-zeta-Carotene + Reduced acceptor (R04787, EC 1.3.5.5). Catalysed by 15-cis-phytoene desaturase: pds.
Step 11: all-trans-zeta-Carotene => all-trans-Neurosporene. all-trans-zeta-Carotene + Reduced acceptor + Oxygen <=> all-trans-Neurosporene + 2 H2O + Acceptor (R04798, EC 1.3.5.6). Catalysed by zeta-carotene desaturase: zds.
Step 12: all-trans-Neurosporene => Lycopene. all-trans-Neurosporene + Reduced acceptor + Oxygen <=> Lycopene + Acceptor + 2 H2O (R04800, EC 1.3.5.6). Catalysed by zeta-carotene desaturase: zds.

[Reaction sequence 2]
Step 1: Lycopene <=> gamma-Carotene (R05341, EC 5.5.1.19). Catalysed by lycopene cyclase CruA: CYA_1571; lycopene cyclase CruP: CYA_0185.
Step 2: gamma-Carotene <=> beta-Carotene (R03824, EC 5.5.1.19). Catalysed by lycopene cyclase CruA: CYA_1571; lycopene cyclase CruP: CYA_0185.
Step 3: beta-Carotene => beta-Cryptoxanthin. beta-Carotene + 2 Reduced ferredoxin + H+ + Oxygen <=> beta-Cryptoxanthin + 2 Oxidized ferredoxin + H2O (R07558, EC 1.14.13.-). Catalysed by beta-carotene hydroxylase: CYA_1931.
Step 4: beta-Cryptoxanthin => Zeaxanthin. beta-Cryptoxanthin + 2 Reduced ferredoxin + H+ + Oxygen <=> Zeaxanthin + 2 Oxidized ferredoxin + H2O (R07559, EC 1.14.13.-). Catalysed by beta-carotene hydroxylase: CYA_1931.

[Further reactions]
  Prephytoene diphosphate => 15-cis-Phytoene. Prephytoene diphosphate <=> all-trans-Phytoene + Diphosphate (R07270, EC 2.5.1.32). Catalysed by 15-cis-phytoene synthase: crtB.
  15-cis-Phytoene => all-trans-Phytofluene. all-trans-Phytoene + Acceptor <=> all-trans-Phytofluene + Reduced acceptor (R04786, EC 1.3.5.5). Catalysed by 15-cis-phytoene desaturase: pds.
  (2'S)-Deoxymyxol 2'-alpha-L-fucoside <=> (3R,2'S)-Myxol 2'-alpha-L-fucoside (R07556, EC 1.14.13.-). Catalysed by beta-carotene hydroxylase: CYA_1931.
  (2'S)-Deoxymyxol 2'-(2,4-di-O-methyl-alpha-L-fucoside) <=> (3R,2'S)-Myxol 2'-(2,4-di-O-methyl-alpha-L-fucoside) (R07554, EC 1.14.13.-). Catalysed by beta-carotene hydroxylase: CYA_1931.
  Echinenone => 3'-Hydroxyechinenone. Echinenone + 2 Reduced ferredoxin + H+ + Oxygen <=> 3'-Hydroxyechinenone + 2 Oxidized ferredoxin + H2O (R07561, EC 1.14.13.-). Catalysed by beta-carotene hydroxylase: CYA_1931.

Name of this pathway: Carotenoid biosynthesis - Synechococcus sp. JA-3-3Ab
KEGG pathway cya00906
Class: Metabolism > Metabolism of terpenoids and polyketides

[Modules complete in this genome]
  Lycopene biosynthesis, geranylgeranyl-PP => lycopene (M00097)
  Zeaxanthin biosynthesis, lycopene => beta-carotene => zeaxanthin (M01045)
